Oxidative Phosphorylation in an organism or community that the file does not name
Subsystem of EcuniculiEC1 (maureencarey/paradigm), a genome-scale metabolic model of an organism or community that the file does not name. It holds 8 reactions and 9 genes.
The model file names no subsystems; reactions are grouped by the subsystem or pathway that their identifiers have in BiGG, VMH, KEGG or MetaCyc, so a group may be only a fragment of its pathway.

1. Thioredoxin reductase (NADPH), EC 1.6.4.5, 1.8.1.9
   H+ + NADPH + Oxidized thioredoxin => NADP+ + Reduced thioredoxin  (cytoplasm)
   Genes: AEWD_020910-t26_1-p1

2. Glycerol-3-phosphate dehydrogenase (menaquinone-8)
   Glycerol 3-phosphate + Menaquinone 8 => Dihydroxyacetone phosphate + Menaquinol 8  (cytoplasm)
   Genes: AEWD_100790-t26_1-p1

3. Glycerol-3-phosphate dehydrogenase (ubiquinone-8)
   Glycerol 3-phosphate + Ubiquinone-8 => Dihydroxyacetone phosphate + Ubiquinol-8  (cytoplasm)
   Genes: AEWD_100790-t26_1-p1

4. Calcium transport via ABC system, EC 3.6.3.8
   ATP [cytoplasm] + Calcium [extracellular] + H2O [cytoplasm] => ADP [cytoplasm] + Calcium [cytoplasm] + H+ [cytoplasm] + Phosphate [cytoplasm]
   Genes: AEWD_020280-t26_1-p1 or AEWD_091480-t26_1-p1

5. Glycerol-3-phosphate dehydrogenase (demethylmenaquinone-8), EC 1.1.99.5
   2-Demethylmenaquinone 8 + Glycerol 3-phosphate => 2-Demethylmenaquinol 8 + Dihydroxyacetone phosphate  (cytoplasm)
   Genes: AEWD_100790-t26_1-p1

6. ATP synthase (four protons for one ATP), EC 3.6.3.14
   ADP [cytoplasm] + 4 H+ [extracellular] + Phosphate [cytoplasm] => ATP [cytoplasm] + H2O [cytoplasm] + 3 H+ [cytoplasm]
   Genes: (AEWD_091850-t26_1-p1 and AEWD_100010-t26_1-p1 and AEWD_100960-t26_1-p1 and AEWD_111280-t26_1-p1) or (AEWD_091850-t26_1-p1 and AEWD_100010-t26_1-p1 and AEWD_100960-t26_1-p1) or (AEWD_100010-t26_1-p1 and AEWD_100960-t26_1-p1 and AEWD_111280-t26_1-p1) or (AEWD_100010-t26_1-p1 and AEWD_100960-t26_1-p1) or (AEWD_100960-t26_1-p1 and AEWD_100960-t26_1-p1) or AEWD_100960-t26_1-p1

7. Inorganic diphosphatase, EC 3.6.1.1
   H2O + Diphosphate => 2 Phosphate  (cytoplasm)
   Genes: AEWD_100240-t26_1-p1

8. Inorganic pyrophosphatase, EC 3.6.1.1
   H2O + Diphosphate => 2 Phosphate  (cytoplasm)
   Genes: AEWD_100240-t26_1-p1